Transport in an organism or community that the file does not name (part 1 of 2)
Subsystem of GCF_016697325.1 (pascalaldo/bigg_models_data), a genome-scale metabolic model of an organism or community that the file does not name. It holds 119 reactions and 173 genes.
The model file names no subsystems; reactions are grouped by the subsystem or pathway that their identifiers have in BiGG, VMH, KEGG or MetaCyc, so a group may be only a fragment of its pathway.

- 2 Hydroxymethyl phenol [extracellular space] + H+ [extracellular space] <-> 2 Hydroxymethyl phenol [cytosol] + H+ [cytosol]. 2  hydroxymethyl phenol transport inout via proton symport, no gene assigned. MetaNetX MNXR94804.
- 2-Phosphoglycolate [extracellular space] + H+ [extracellular space] <-> 2-Phosphoglycolate [cytosol] + H+ [cytosol]. 2 Phosphoglycolate transport inout via proton symport, no gene assigned. MetaNetX MNXR94822.
- N-Acetyl-D-glucosamine [extracellular space] + Phosphoenolpyruvate [cytosol] -> N-Acetyl-D-glucosamine 6-phosphate [cytosol] + Pyruvate [cytosol]. N-Acetyl-D-glucosamine transport via PEP:Pyr PTS, encoded by CLOINNGCF_016697325_16175 or (CLOINNGCF_016697325_05885 and CLOINNGCF_016697325_13790) or (CLOINNGCF_016697325_05885 and CLOINNGCF_016697325_06915 and CLOINNGCF_016697325_13790). MetaNetX MNXR95253.
- D-Galactose [extracellular space] + Phosphoenolpyruvate [cytosol] <-> D-Galactose 6-phosphate [cytosol] + Pyruvate [cytosol]. Galactose transport via PTS, encoded by CLOINNGCF_016697325_05885 and CLOINNGCF_016697325_13790.
- Lactose [extracellular space] + Phosphoenolpyruvate [cytosol] <-> Lactose-6-phosphate [cytosol] + Pyruvate [cytosol]. Lactose transport via PEP:Pyr PTS, no gene assigned. MetaNetX MNXR101001.
- Ala-Gln [extracellular space] + ATP [cytosol] + H2O [cytosol] -> ADP [cytosol] + Ala-Gln [cytosol] + H+ [cytosol] + Phosphate [cytosol]. Dipeptide transport via ABC system ala-gln, no gene assigned.
- L-alanylglycine [extracellular space] + ATP [cytosol] + H2O [cytosol] -> ADP [cytosol] + L-alanylglycine [cytosol] + H+ [cytosol] + Phosphate [cytosol]. Dipeptide transport via ABC system ala-gly, no gene assigned.
- Ala-His [extracellular space] + ATP [cytosol] + H2O [cytosol] -> ADP [cytosol] + Ala-His [cytosol] + H+ [cytosol] + Phosphate [cytosol]. Dipeptide transport via ABC system ala-his, no gene assigned.
- Ala-Leu [extracellular space] + ATP [cytosol] + H2O [cytosol] -> ADP [cytosol] + Ala-Leu [cytosol] + H+ [cytosol] + Phosphate [cytosol]. Dipeptide transport via ABC system ala-leu, no gene assigned.
- Ala-L-Thr-L [extracellular space] + ATP [cytosol] + H2O [cytosol] -> ADP [cytosol] + Ala-L-Thr-L [cytosol] + H+ [cytosol] + Phosphate [cytosol]. Dipeptide transport via ABC system ala-thr, no gene assigned.
- L-Alanine [extracellular space] + ATP [cytosol] + H2O [cytosol] -> ADP [cytosol] + L-Alanine [cytosol] + H+ [cytosol] + Phosphate [cytosol]. L-alanine transport via ABC system, encoded by CLOINNGCF_016697325_02615 or CLOINNGCF_016697325_14645 or CLOINNGCF_016697325_14650 or CLOINNGCF_016697325_19020 or (CLOINNGCF_016697325_07815 and CLOINNGCF_016697325_07820 and CLOINNGCF_016697325_07825 and CLOINNGCF_016697325_07830 and CLOINNGCF_016697325_07835). MetaNetX MNXR95703.
- Arbutin [extracellular space] + Phosphoenolpyruvate [cytosol] -> Arbutin 6-phosphate [cytosol] + Pyruvate [cytosol]. Arbutin transport via PEPPyr PTS, encoded by CLOINNGCF_016697325_13005 or (CLOINNGCF_016697325_05885 and CLOINNGCF_016697325_13790) or (CLOINNGCF_016697325_05885 and CLOINNGCF_016697325_13790 and CLOINNGCF_016697325_16175). Rhea 34943, 34944; MetaNetX MNXR95932.
- L-Arabinose [extracellular space] + ATP [cytosol] + H2O [cytosol] -> ADP [cytosol] + L-Arabinose [cytosol] + H+ [cytosol] + Phosphate [cytosol]. L-arabinose transport via ABC system (EC 3.6.3.17), encoded by CLOINNGCF_016697325_17085 and CLOINNGCF_016697325_17090. MetaNetX MNXR95935.
- L-Arabinose [extracellular space] + H+ [extracellular space] -> L-Arabinose [cytosol] + H+ [cytosol]. L-arabinose transport via proton symport, encoded by CLOINNGCF_016697325_16785. MetaNetX MNXR95936.
- L-Ascorbate [extracellular space] + Phosphoenolpyruvate [cytosol] -> L-ascorbate-6-phosphate [cytosol] + Pyruvate [cytosol]. L-ascorbate transport via PEP:Pyr PTS, encoded by CLOINNGCF_016697325_05885 and CLOINNGCF_016697325_09605 and CLOINNGCF_016697325_09610 and CLOINNGCF_016697325_13790.
- L-Aspartate [extracellular space] + ATP [cytosol] + H2O [cytosol] -> ADP [cytosol] + L-Aspartate [cytosol] + H+ [cytosol] + Phosphate [cytosol]. L-aspartate transport via ABC system (EC 3.6.3.21), encoded by CLOINNGCF_016697325_02615 or CLOINNGCF_016697325_14645 or CLOINNGCF_016697325_14650 or CLOINNGCF_016697325_19020 or (CLOINNGCF_016697325_19015 and CLOINNGCF_016697325_19805). Rhea 29039, 29040; MetaNetX MNXR96103.
- ATP [cytosol] + Biotin [extracellular space] + H2O [cytosol] -> ADP [cytosol] + Biotin [cytosol] + H+ [cytosol] + Phosphate [cytosol]. Biotin ABC transporter, encoded by CLOINNGCF_016697325_07175 and CLOINNGCF_016697325_07180 and CLOINNGCF_016697325_07185.
- ATP [cytosol] + Calcium [cytosol] + H2O [cytosol] -> ADP [cytosol] + Calcium [extracellular space] + H+ [cytosol] + Phosphate [cytosol]. Calcium efflux  via ABC system (EC 3.6.3.8), encoded by CLOINNGCF_016697325_03765. Rhea 18105, 18106; MetaNetX MNXR96435.
- ATP [cytosol] + Cadmium [cytosol] + H2O [cytosol] -> ADP [cytosol] + Cadmium [extracellular space] + H+ [cytosol] + Phosphate [cytosol]. Cadmium transport out via ABC system (EC 3.6.3.3, 3.6.3.46), encoded by CLOINNGCF_016697325_17805. Rhea 12132, 12133; MetaNetX MNXR96495.
- ATP [cytosol] + Choline [extracellular space] + H2O [cytosol] -> ADP [cytosol] + Choline [cytosol] + H+ [cytosol] + Phosphate [cytosol]. Choline transport via ABC system, encoded by CLOINNGCF_016697325_04995 or CLOINNGCF_016697325_11765 or CLOINNGCF_016697325_16280 or (CLOINNGCF_016697325_11765 and CLOINNGCF_016697325_20355 and CLOINNGCF_016697325_20360). Rhea 38715, 38716; MetaNetX MNXR96691.
- ATP [cytosol] + Choline sulfate [extracellular space] + H2O [cytosol] -> ADP [cytosol] + Choline sulfate [cytosol] + H+ [cytosol] + Phosphate [cytosol]. Choline sulfate transport in via ABC system, encoded by CLOINNGCF_016697325_04995 or CLOINNGCF_016697325_11765. MetaNetX MNXR96706.
- ATP [cytosol] + L-Cysteine [extracellular space] + H2O [cytosol] -> ADP [cytosol] + L-Cysteine [cytosol] + H+ [cytosol] + Phosphate [cytosol]. L-cysteine transport via ABC system (EC 3.6.3.21), encoded by CLOINNGCF_016697325_02270 or CLOINNGCF_016697325_02615 or CLOINNGCF_016697325_14645 or CLOINNGCF_016697325_14650 or CLOINNGCF_016697325_19020. Rhea 29783, 29784; MetaNetX MNXR97025.
- D-Alanine [extracellular space] + H+ [extracellular space] -> D-Alanine [cytosol] + H+ [cytosol]. D-alanine transport via proton symport, encoded by CLOINNGCF_016697325_05430 or CLOINNGCF_016697325_14490. Rhea 28903, 28904; MetaNetX MNXR97135.
- Ala L asp L [extracellular space] + ATP [cytosol] + H2O [cytosol] -> ADP [cytosol] + Ala L asp L [cytosol] + H+ [cytosol] + Phosphate [cytosol]. Dipeptide transport via ABC system  ala asp, encoded by CLOINNGCF_016697325_07735 and CLOINNGCF_016697325_07795 and CLOINNGCF_016697325_07800 and CLOINNGCF_016697325_07805. Rhea 37263, 37264; MetaNetX MNXR97467.
- ATP [cytosol] + Gly glu L [extracellular space] + H2O [cytosol] -> ADP [cytosol] + Gly glu L [cytosol] + H+ [cytosol] + Phosphate [cytosol]. Dipeptide transport via ABC system  gly glu, encoded by CLOINNGCF_016697325_07735 and CLOINNGCF_016697325_07795 and CLOINNGCF_016697325_07800 and CLOINNGCF_016697325_07805. MetaNetX MNXR97468.
- ATP [cytosol] + H2O [cytosol] + Met L ala L C8H16N2O3S [extracellular space] -> ADP [cytosol] + H+ [cytosol] + Met L ala L C8H16N2O3S [cytosol] + Phosphate [cytosol]. Dipeptide transport via ABC system  met ala, encoded by CLOINNGCF_016697325_07735 and CLOINNGCF_016697325_07795 and CLOINNGCF_016697325_07800 and CLOINNGCF_016697325_07805. MetaNetX MNXR97470.
- ATP [cytosol] + Gly asp L [extracellular space] + H2O [cytosol] -> ADP [cytosol] + Gly asp L [cytosol] + H+ [cytosol] + Phosphate [cytosol]. Dipeptide transport via ABC system  gly asp, encoded by CLOINNGCF_016697325_07735 and CLOINNGCF_016697325_07795 and CLOINNGCF_016697325_07800 and CLOINNGCF_016697325_07805. MetaNetX MNXR142734.
- ATP [cytosol] + Gly pro L C7H12N2O3 [extracellular space] + H2O [cytosol] -> ADP [cytosol] + Gly pro L C7H12N2O3 [cytosol] + H+ [cytosol] + Phosphate [cytosol]. Dipeptide transport via ABC system  gly pro L, encoded by CLOINNGCF_016697325_07735 and CLOINNGCF_016697325_07795 and CLOINNGCF_016697325_07800 and CLOINNGCF_016697325_07805. MetaNetX MNXR97472.
- ATP [cytosol] + Cys Gly [extracellular space] + H2O [cytosol] -> ADP [cytosol] + Cys Gly [cytosol] + H+ [cytosol] + Phosphate [cytosol]. Dipeptide transport via ABC system  cgly, encoded by CLOINNGCF_016697325_07735 and CLOINNGCF_016697325_07795 and CLOINNGCF_016697325_07800 and CLOINNGCF_016697325_07805. MetaNetX MNXR96656.
- Ala L glu L [extracellular space] + ATP [cytosol] + H2O [cytosol] -> ADP [cytosol] + Ala L glu L [cytosol] + H+ [cytosol] + Phosphate [cytosol]. Dipeptide transport via ABC system  ala glu, encoded by CLOINNGCF_016697325_07735 and CLOINNGCF_016697325_07795 and CLOINNGCF_016697325_07800 and CLOINNGCF_016697325_07805. MetaNetX MNXR97474.
- ATP [cytosol] + Gly asn L [extracellular space] + H2O [cytosol] -> ADP [cytosol] + Gly asn L [cytosol] + H+ [cytosol] + Phosphate [cytosol]. Dipeptide transport via ABC system  gly asn, encoded by CLOINNGCF_016697325_07735 and CLOINNGCF_016697325_07795 and CLOINNGCF_016697325_07800 and CLOINNGCF_016697325_07805. MetaNetX MNXR97479.
- H+ [extracellular space] + D-Serine [extracellular space] -> H+ [cytosol] + D-Serine [cytosol]. D-serine transport via proton symport, encoded by CLOINNGCF_016697325_05430. MetaNetX MNXR97798.
- ATP [cytosol] + Fe2+ [extracellular space] + H2O [cytosol] -> ADP [cytosol] + Fe2+ [cytosol] + H+ [cytosol] + Phosphate [cytosol]. Iron (II) transport via ABC system, encoded by CLOINNGCF_016697325_00685 or CLOINNGCF_016697325_10430 or CLOINNGCF_016697325_17840 or CLOINNGCF_016697325_19740 or (CLOINNGCF_016697325_02960 and CLOINNGCF_016697325_17840). MetaNetX MNXR99504.
- ATP [cytosol] + Iron (Fe3+) [extracellular space] + H2O [cytosol] -> ADP [cytosol] + Iron (Fe3+) [cytosol] + H+ [cytosol] + Phosphate [cytosol]. Iron (III) transport via ABC system (EC 3.6.3.30), encoded by CLOINNGCF_016697325_07135 or CLOINNGCF_016697325_08815 or CLOINNGCF_016697325_08820 or CLOINNGCF_016697325_08825 or (CLOINNGCF_016697325_08815 and CLOINNGCF_016697325_08820) or (CLOINNGCF_016697325_08815 and CLOINNGCF_016697325_08825) or (CLOINNGCF_016697325_08820 and CLOINNGCF_016697325_08825) or (CLOINNGCF_016697325_08815 and CLOINNGCF_016697325_08820 and CLOINNGCF_016697325_08825). Rhea 12332, 12333; MetaNetX MNXR99525.
- ATP [cytosol] + 2 Citrate [extracellular space] + Iron (Fe3+) [extracellular space] + H2O [cytosol] -> ADP [cytosol] + 2 Citrate [cytosol] + Iron (Fe3+) [cytosol] + H+ [cytosol] + Phosphate [cytosol]. Iron  III  dicitrate transport via ABC system, encoded by CLOINNGCF_016697325_08815. MetaNetX MNXR99538.
- D-Fructose [extracellular space] + Phosphoenolpyruvate [cytosol] -> D-Fructose 1-phosphate [cytosol] + Pyruvate [cytosol]. D-fructose transport via PEP:Pyr PTS, encoded by CLOINNGCF_016697325_11215 or CLOINNGCF_016697325_11885 or CLOINNGCF_016697325_15935 or (CLOINNGCF_016697325_06615 and CLOINNGCF_016697325_06620) or (CLOINNGCF_016697325_09580 and CLOINNGCF_016697325_12740) or (CLOINNGCF_016697325_12070 and CLOINNGCF_016697325_12075) or (CLOINNGCF_016697325_03000 and CLOINNGCF_016697325_13180 and CLOINNGCF_016697325_13185) or (CLOINNGCF_016697325_05885 and CLOINNGCF_016697325_11210 and CLOINNGCF_016697325_13790) or (CLOINNGCF_016697325_05885 and CLOINNGCF_016697325_13790 and CLOINNGCF_016697325_15935) or (CLOINNGCF_016697325_05885 and CLOINNGCF_016697325_13790 and CLOINNGCF_016697325_19760) or (CLOINNGCF_016697325_05885 and CLOINNGCF_016697325_13790 and CLOINNGCF_016697325_19765) or (CLOINNGCF_016697325_05885 and CLOINNGCF_016697325_13790 and CLOINNGCF_016697325_19770) or (CLOINNGCF_016697325_06965 and CLOINNGCF_016697325_08750 and CLOINNGCF_016697325_12445 and CLOINNGCF_016697325_13605) or (CLOINNGCF_016697325_08125 and CLOINNGCF_016697325_08130 and CLOINNGCF_016697325_11605 and CLOINNGCF_016697325_12295) or (CLOINNGCF_016697325_19865 and CLOINNGCF_016697325_19875 and CLOINNGCF_016697325_19880 and CLOINNGCF_016697325_19885) or (CLOINNGCF_016697325_05885 and CLOINNGCF_016697325_06840 and CLOINNGCF_016697325_06850 and CLOINNGCF_016697325_12290 and CLOINNGCF_016697325_13790). MetaNetX MNXR99661.
- Galactitol [extracellular space] + Phosphoenolpyruvate [cytosol] -> Galactitol 1-phosphate [cytosol] + Pyruvate [cytosol]. Galactitol transport via PEP:Pyr PTS, encoded by (CLOINNGCF_016697325_05885 and CLOINNGCF_016697325_13790) or (CLOINNGCF_016697325_06425 and CLOINNGCF_016697325_06435 and CLOINNGCF_016697325_16140) or (CLOINNGCF_016697325_06435 and CLOINNGCF_016697325_09785 and CLOINNGCF_016697325_16145) or (CLOINNGCF_016697325_09790 and CLOINNGCF_016697325_16140 and CLOINNGCF_016697325_16145) or (CLOINNGCF_016697325_05885 and CLOINNGCF_016697325_06435 and CLOINNGCF_016697325_09355 and CLOINNGCF_016697325_13790 and CLOINNGCF_016697325_16140). MetaNetX MNXR100018.
- D-Glucosamine [extracellular space] + Phosphoenolpyruvate [cytosol] -> D-Glucosamine 6-phosphate [cytosol] + Pyruvate [cytosol]. D-glucosamine transport via PEP:Pyr PTS, encoded by CLOINNGCF_016697325_11915 or CLOINNGCF_016697325_16175 or (CLOINNGCF_016697325_05885 and CLOINNGCF_016697325_13790) or (CLOINNGCF_016697325_05885 and CLOINNGCF_016697325_13790 and CLOINNGCF_016697325_16525). MetaNetX MNXR100034.
- ATP [cytosol] + D-Glucose [extracellular space] + H2O [cytosol] -> ADP [cytosol] + D-Glucose [cytosol] + H+ [cytosol] + Phosphate [cytosol]. D-glucose transport via ABC system (EC 3.6.3.17), encoded by CLOINNGCF_016697325_16680 or (CLOINNGCF_016697325_06530 and CLOINNGCF_016697325_17085 and CLOINNGCF_016697325_17090). MetaNetX MNXR100236.
- D-Glucose [extracellular space] + Phosphoenolpyruvate [cytosol] -> D-Glucose 6-phosphate [cytosol] + Pyruvate [cytosol]. D-glucose transport via PEP:Pyr PTS, encoded by CLOINNGCF_016697325_02025 or CLOINNGCF_016697325_11915 or CLOINNGCF_016697325_16515 or CLOINNGCF_016697325_19845 or (CLOINNGCF_016697325_11515 and CLOINNGCF_016697325_13005) or (CLOINNGCF_016697325_05885 and CLOINNGCF_016697325_13790 and CLOINNGCF_016697325_16525) or (CLOINNGCF_016697325_05885 and CLOINNGCF_016697325_13790 and CLOINNGCF_016697325_19760) or (CLOINNGCF_016697325_05885 and CLOINNGCF_016697325_13790 and CLOINNGCF_016697325_19765) or (CLOINNGCF_016697325_05885 and CLOINNGCF_016697325_13790 and CLOINNGCF_016697325_19770) or (CLOINNGCF_016697325_05885 and CLOINNGCF_016697325_06915 and CLOINNGCF_016697325_13790 and CLOINNGCF_016697325_16525) or (CLOINNGCF_016697325_05885 and CLOINNGCF_016697325_06915 and CLOINNGCF_016697325_13790 and CLOINNGCF_016697325_19780). MetaNetX MNXR100237.
- ATP [cytosol] + L-Glutamine [extracellular space] + H2O [cytosol] -> ADP [cytosol] + L-Glutamine [cytosol] + H+ [cytosol] + Phosphate [cytosol]. L-glutamine transport via ABC system (EC 3.6.3.21), encoded by CLOINNGCF_016697325_02270 or CLOINNGCF_016697325_02615 or CLOINNGCF_016697325_14645 or CLOINNGCF_016697325_14650 or CLOINNGCF_016697325_19020. Rhea 29895, 29896; MetaNetX MNXR100258.
- ATP [cytosol] + L-Glutamate [extracellular space] + H2O [cytosol] -> ADP [cytosol] + L-Glutamate [cytosol] + H+ [cytosol] + Phosphate [cytosol]. L-glutamate transport via ABC system (EC 3.6.3.21), encoded by CLOINNGCF_016697325_02615 or CLOINNGCF_016697325_14645 or CLOINNGCF_016697325_14650 or CLOINNGCF_016697325_19020 or (CLOINNGCF_016697325_19015 and CLOINNGCF_016697325_19805). Rhea 29035, 29036; MetaNetX MNXR100299.
- L-Glutamate [extracellular space] + Sodium [extracellular space] -> L-Glutamate [cytosol] + Sodium [cytosol]. Na+/glutamate symport, encoded by CLOINNGCF_016697325_07165. Rhea 29031, 29032; MetaNetX MNXR100285.
- ATP [cytosol] + Glycine betaine [extracellular space] + H2O [cytosol] -> ADP [cytosol] + Glycine betaine [cytosol] + H+ [cytosol] + Phosphate [cytosol]. Glycine betaine transport via ABC system, encoded by CLOINNGCF_016697325_02615 or CLOINNGCF_016697325_04995 or CLOINNGCF_016697325_11765 or CLOINNGCF_016697325_16280 or (CLOINNGCF_016697325_11765 and CLOINNGCF_016697325_20355 and CLOINNGCF_016697325_20360). Rhea 32783, 32784; MetaNetX MNXR100314.
- ATP [cytosol] + Gly-Cys [extracellular space] + H2O [cytosol] -> ADP [cytosol] + Gly-Cys [cytosol] + Phosphate [cytosol]. Gly-Cys ABC transporters, no gene assigned.
- ATP [cytosol] + Gly-Gln [extracellular space] + H2O [cytosol] -> ADP [cytosol] + Gly-Gln [cytosol] + H+ [cytosol] + Phosphate [cytosol]. Dipeptide transport via ABC system gly-gln, no gene assigned.
- ATP [cytosol] + Glycine-glycine-glutamine tripeptide [extracellular space] + H2O [cytosol] -> ADP [cytosol] + Glycine-glycine-glutamine tripeptide [cytosol] + H+ [cytosol] + Phosphate [cytosol]. Tripeptide transport, no gene assigned.
- ATP [cytosol] + Gly-Leu [extracellular space] + H2O [cytosol] -> ADP [cytosol] + Gly-Leu [cytosol] + Phosphate [cytosol]. Gly-Leu ABC transporters, no gene assigned.
- ATP [cytosol] + Gly-Met [extracellular space] + H2O [cytosol] -> ADP [cytosol] + Gly-Met [cytosol] + H+ [cytosol] + Phosphate [cytosol]. Dipeptide transport via ABC system gly-met, no gene assigned.
- ATP [cytosol] + Gly-Phe [extracellular space] + H2O [cytosol] -> ADP [cytosol] + Gly-Phe [cytosol] + Phosphate [cytosol]. Gly-Phe ABC transporters, no gene assigned.
- ATP [cytosol] + Gly-Tyr [extracellular space] + H2O [cytosol] -> ADP [cytosol] + Gly-Tyr [cytosol] + Phosphate [cytosol]. Gly-Try ABC transporters, no gene assigned.
- ATP [cytosol] + Reduced glutathione [extracellular space] + H2O [cytosol] -> ADP [cytosol] + Reduced glutathione [cytosol] + H+ [cytosol] + Phosphate [cytosol]. Glutathione transport, encoded by CLOINNGCF_016697325_02270 or CLOINNGCF_016697325_05910 or CLOINNGCF_016697325_19805.
- Hydrogen sulfide [cytosol] <-> Hydrogen sulfide [extracellular space]. H2s transport (diffusion), spontaneous (no gene). MetaNetX MNXR100494.
- ATP [cytosol] + H2O [cytosol] + L-Histidine [extracellular space] -> ADP [cytosol] + H+ [cytosol] + L-Histidine [cytosol] + Phosphate [cytosol]. L-histidine transport via ABC system (EC 3.6.3.21), encoded by CLOINNGCF_016697325_02615 or CLOINNGCF_016697325_14645 or CLOINNGCF_016697325_14650 or CLOINNGCF_016697325_19020. Rhea 29891, 29892; MetaNetX MNXR100644.
- H+ [extracellular space] + Hydroquinone [extracellular space] <-> H+ [cytosol] + Hydroquinone [cytosol]. Hydroquinone transport inout via proton symport, no gene assigned. MetaNetX MNXR100703.
- ATP [cytosol] + H2O [cytosol] + L-Isoleucine [extracellular space] -> ADP [cytosol] + H+ [cytosol] + L-Isoleucine [cytosol] + Phosphate [cytosol]. L-isoleucine transport via ABC system, encoded by CLOINNGCF_016697325_02615 or CLOINNGCF_016697325_14645 or CLOINNGCF_016697325_14650 or CLOINNGCF_016697325_19020 or (CLOINNGCF_016697325_07815 and CLOINNGCF_016697325_07820 and CLOINNGCF_016697325_07825 and CLOINNGCF_016697325_07830 and CLOINNGCF_016697325_07835). Rhea 29819, 29820; MetaNetX MNXR100821.
- H+ [extracellular space] + L-Isoleucine [extracellular space] -> H+ [cytosol] + L-Isoleucine [cytosol]. L isoleucine reversible transport via proton symport, encoded by CLOINNGCF_016697325_07510 or CLOINNGCF_016697325_16695 or (CLOINNGCF_016697325_16695 and CLOINNGCF_016697325_16700). MetaNetX MNXR100822.
- ATP [cytosol] + H2O [cytosol] + Myo-Inositol [extracellular space] -> ADP [cytosol] + H+ [cytosol] + Myo-Inositol [cytosol] + Phosphate [cytosol]. Inositol transport in via ABC transport, encoded by CLOINNGCF_016697325_16680. MetaNetX MNXR100846.
- ATP [cytosol] + H2O [cytosol] + Potassium [extracellular space] -> ADP [cytosol] + H+ [cytosol] + Potassium [cytosol] + Phosphate [cytosol]. Potassium ABC transporter (EC 3.6.3.10, 3.6.3.12), encoded by CLOINNGCF_016697325_03375 or (CLOINNGCF_016697325_03380 and CLOINNGCF_016697325_03385). Rhea 16777, 16778; MetaNetX MNXR100657.